Cardiolipin Biosynthesis CL(13:0/13:0/18:0/19:0) (SMP0303156)

Organism: Mus musculus
Category: Metabolite Pathway / Metabolic

Description
Cardiolipin (CL) is an important component of the inner mitochondrial membrane where it constitutes about 20% of the total lipid composition. It is essential for the optimal function of numerous enzymes that are involved in mitochondrial energy metabolism (Wikipedia). Cardiolipin biosynthesis occurs mainly in the mitochondria, but there also exists an alternative synthesis route for CDP-diacylglycerol that takes place in the endoplasmic reticulum. This second route may supplement this pathway. All membrane-localized enzymes are coloured dark green in the image. First, dihydroxyacetone phosphate (or glycerone phosphate) from glycolysis is used by the cytosolic enzyme glycerol-3-phosphate dehydrogenase [NAD(+)] to synthesize sn-glycerol 3-phosphate. Second, the mitochondrial outer membrane enzyme glycerol-3-phosphate acyltransferase esterifies an acyl-group to the sn-1 position of sn-glycerol 3-phosphate to form 1-acyl-sn-glycerol 3-phosphate (lysophosphatidic acid or LPA). Third, the enzyme 1-acyl-sn-glycerol-3-phosphate acyltransferase converts LPA into phosphatidic acid (PA or 1,2-diacyl-sn-glycerol 3-phosphate) by esterifying an acyl-group to the sn-2 position of the glycerol backbone. PA is then transferred to the inner mitochondrial membrane to continue cardiolipin synthesis. Fourth, magnesium-dependent phosphatidate cytidylyltransferase catalyzes the conversion of PA into CDP-diacylglycerol. Fifth, CDP-diacylglycerol--glycerol-3-phosphate 3-phosphatidyltransferase synthesizes phosphatidylglycerophosphate (PGP). Sixth, phosphatidylglycerophosphatase and protein-tyrosine phosphatase dephosphorylates PGP to form phosphatidylglycerol (PG). Last, cardiolipin synthase catalyzes the synthesis of cardiolipin by transferring a phosphatidyl group from a second CDP-diacylglycerol to PG. It requires a divalent metal cation cofactor.

References
PMID 3027100, PMID 3755721, PMID 3015943, PMID 1721057, PMID 16682971, PMID 16141072